Fluorobenzoate degradation in Escherichia coli (strain 'clone D i14')
Subsystem of Path2Models BMID000000142665, a genome-scale metabolic model of Escherichia coli (strain 'clone D i14'). It holds 2 reactions and 2 genes.
The model assigns no subsystems; reactions are grouped by the KEGG pathway of their KEGG reaction, so a group may be only a fragment of its pathway. Arrows are two-way because the pipeline did not curate directions.

1. 4-fluoromuconolactone lactonohydrolase, EC 3.1.1.45
   H2O + 4-Fluoromuconolactone <=> 2 H(+) + maleylacetate + fluoride  (intracellular)
   Genes: i14_3428 or i14_4366
   KEGG R08121

2. 5-fluoromuconolactone lactonohydrolase, EC 3.1.1.45
   H2O + 5-Fluoromuconolactone <=> 2 H(+) + maleylacetate + fluoride  (intracellular)
   Genes: i14_3428 or i14_4366
   KEGG R08120

Genes: i14_3428, i14_4366